Organism: Saccharomyces cerevisiae
Category: Metabolite Pathway / Metabolic

Description:
The biosynthesis of cardiolipin (CL) begins in the endoplasmic reticulum. Glycerone phosphate interacts with an NADPH resulting in the release of NADP and glycerol 3-phosphate. Glycerol 3-phosphate reacts with glycerol-3-phosphate O-acyltransferase resulting in the release of 1-acyl-sn-glycerol 3-phosphate (lysophosphatidic acid or LysoPA). The resulting compound reacts with an acyl-CoA via lysophosphatidate acyltransferase, resulting in the release of a phosphatidic acid (PA or 1,2-diacyl-sn-glycerol 3-phosphate). Phosphatidic acid is transported to the mitochondrial outer membrane. Once in, it gets transported into the mitochondrial inner membrane. The phosphatidic acid reacts with cytidine triphosphate through a phosphatidate cytidyltransferase resulting in the release of a CDP-diacylglycerol (CDP-DG). The resulting compound reacts with a glycerol 3-phosphate through a CDP-diacylglycerol-glycerol-3-phosphate 3-phosphatidyltransferase resulting in the release of cytidine monophosphate and phosphatidylglycerophosphate (PGP). PGP reacts with phosphatidylglycerophosphatase GEP4 resulting in the release of phosphatidylglycerol (PG). PG reacts with a CDP-DG through a cardiolipin synthase resulting in the release of CL and cytidine monophosphate. Cardiolipin remodelling begins with the removal of an acyl chain to form 1-monolysocardiolipin (1-MLCL) via the lipase Cld1p. This is followed by the enzyme Taz1p transferring an acyl chain from a phospholipid (e.g. phosphatidylcholine) to reform cardiolipin.

Reactions and transport:
1. Hydrogen Ion + Glycerone phosphate + NADPH => NADP + Glycerol 3-phosphate
2. (2E)-Hexadecenoyl-CoA + Glycerol 3-phosphate => Coenzyme A + 1-palmitoylglycerol 3-phosphate; enzyme: Glycerol-3-phosphate O-acyltransferase (GPT2, SCT1)
3. Palmityl-CoA + 1-palmitoylglycerol 3-phosphate => Coenzyme A + PA(10:0/10:0); enzyme: oleoyl-CoA: lysophosphatidate acyltransferase (LOA1, ALE1, TGL4, SLC1, TGL5)
4. Transport: PA(10:0/10:0) [Mitochondrial Outer Membrane] => PA(10:0/10:0) [Inner Membrane]; transporter: Ups1/Mdm35p heterodimer (UPS1, MDM35)
5. Transport: PA(10:0/10:0) [Endoplasmic Reticulum] => PA(10:0/10:0) [Mitochondrial Outer Membrane]; transporter: ERMES COMPLEX (MMM1, MDM12, MDM10, MDM34)
6. Cytidine triphosphate + Hydrogen Ion + PA(10:0/10:0) => CDP-DG(10:0/10:0) + Pyrophosphate; enzyme: Phosphatidate cytidylyltransferase (CDS1, TAM41); EC 2.7.7.41
7. CDP-DG(10:0/10:0) + Glycerol 3-phosphate => Cytidine monophosphate + PGP(10:0/10:0) + Hydrogen Ion; enzyme: CDP-diacylglycerol--glycerol-3-phosphate 3-phosphatidyltransferase (PGS1); EC 2.7.8.5
8. PGP(10:0/10:0) + Water => PG(10:0/10:0) + Phosphate; enzyme: Phosphatidylglycerophosphatase GEP4, mitochondrial (GEP4); EC 3.1.3.27
9. PG(10:0/10:0) + CDP-DG(22:0/28:0) => Cytidine monophosphate + Hydrogen Ion + CL(10:0/10:0/22:0/28:0); enzyme: Cardiolipin synthase (CMP-forming) (CRD1); EC 2.7.8.41
10. CL(10:0/10:0/22:0/28:0) => CL(10:0/10:0/22:0/28:0) (the change is not specified)
11. CL(10:0/10:0/22:0/28:0) => 1-MLCL(0:0/10:0/10:0/22:0); enzyme: lipase Cldp1 (CENPK1137D_3078)
12. 1-MLCL(0:0/10:0/10:0/22:0) => 2-MLCL(10:0/10:0/22:0/0:0)
13. 2-MLCL(10:0/10:0/22:0/0:0) => 2-MLCL(10:0/10:0/22:0/0:0) (the change is not specified)
14. 2-MLCL(10:0/10:0/22:0/0:0) => CL(10:0/10:0/22:0/28:0); enzyme: transacylase Taz1p (CENPK1137D_1833)

Proteins:
Glycerol-3-phosphate O-acyltransferase 2 (GPT2, P36148); Glycerol-3-phosphate O-acyltransferase 1 (SCT1, P32784); acyl-CoA:lyso-phospholipid acyltransferase (ALE1, Q08548); Probable 1-acyl-sn-glycerol-3-phosphate acyltransferase (SLC1, P33333); Lipase 4 (TGL4, P36165); Lysophosphatidic acid:oleoyl-CoA acyltransferase 1 (LOA1, Q06508); Lipase 5 (TGL5, Q12043); CDP-diacylglycerol--glycerol-3-phosphate 3-phosphatidyltransferase (PGS1, P25578); Phosphatidate cytidylyltransferase, mitochondrial (TAM41, P53230); Phosphatidylglycerophosphatase GEP4, mitochondrial (GEP4, P38812); Protein UPS1, mitochondrial (UPS1, Q05776); Mitochondrial distribution and morphology protein 34 (MDM34, P53083); Phosphatidate cytidylyltransferase (CDS1, P38221); Mitochondrial distribution and morphology protein 35 (MDM35, O60200); Maintenance of mitochondrial morphology protein 1 (MMM1, P41800); Mitochondrial distribution and morphology protein 10 (MDM10, P18409); Mitochondrial distribution and morphology protein 12 (MDM12, Q92328); Cardiolipin synthase (CMP-forming) (CRD1, Q07560); lipase Cldp1 (CENPK1137D_3078, N1P9W4); transacylase Taz1p (CENPK1137D_1833, N1NWI7)

Metabolites:
(2E)-Hexadecenoyl-CoA; 1-MLCL(0:0/10:0/10:0/22:0); 1-palmitoylglycerol 3-phosphate; 2-MLCL(10:0/10:0/22:0/0:0); CDP-DG(10:0/10:0); CDP-DG(22:0/28:0); CL(10:0/10:0/22:0/28:0); Coenzyme A; Cytidine monophosphate; Cytidine triphosphate; Glycerol 3-phosphate; Glycerone phosphate; Hydrogen Ion; NADP; NADPH; PA(10:0/10:0); PG(10:0/10:0); PGP(10:0/10:0); Palmityl-CoA; Phosphate; Pyrophosphate; Water

References:
PMID 8196651, PMID 7961476, PMID 15210723, PMID 7476212, PMID 8789261, PMID 9169874, PMID 11544256, PMID 8196765, PMID 24374639, PMID 7608137, PMID 1332308, PMID 8972579, PMID 8203164

Pathway: Cardiolipin Biosynthesis CL(10:0/10:0/22:0/28:0) (SMP0002872, PW003670)